Glyoxylate and dicarboxylate metabolism in an organism or community that the file does not name
Subsystem of PstKB (ampinzonv/PstKB), a genome-scale metabolic model of an organism or community that the file does not name. It holds 15 reactions.
The model file names no subsystems; reactions are grouped by the subsystem or pathway that their identifiers have in BiGG, VMH, KEGG or MetaCyc, so a group may be only a fragment of its pathway.

reaction | equation | compartment | EC | gene rule | PMID
rxn00006_c0: hydrogen-peroxide:hydrogen-peroxide oxidoreductase | 2 H2O2 -> 2 H2O + O2 | cytosol | 1.11.1.6, 1.11.1.21 | - | -
rxn00006_x0: hydrogen-peroxide:hydrogen-peroxide oxidoreductase | 2 H2O2 -> 2 H2O + O2 | compartment x0 | 1.11.1.6, 1.11.1.21 | - | -
rxn00333_x0: Glycolate:oxygen 2-oxidoreductase_x0 | O2 + Glycolate -> H2O2 + Glyoxalate | compartment x0 | 1.1.3.15 | - | -
rxn15045_x0: isocitrate glyoxylate-lyase (succinate-forming)_x0 | D-threo-Isocitric acid <-> Glyoxalate + Succinate | compartment x0 | 4.1.3.1 | - | -
rxn00371_c0: Formate:NAD+ oxidoreductase | NAD + Formate -> NADH + CO2 | cytosol | 1.17.1.9, 1.2.1.2 | - | -
rxn00371_m0: Formate:NAD+ oxidoreductase | NAD + Formate -> NADH + CO2 | m0 | 1.17.1.9, 1.2.1.2 | - | -
rxn00908_m0: glycine synthase | NAD + Glycine + Tetrahydrofolate -> NADH + CO2 + NH3 + 5-10-Methylenetetrahydrofolate | m0 | 2.1.2.10, 1.8.1.4, 1.4.4.2 | - | -
rxn00979_c0: glycolaldehyde:NAD+ oxidoreductase | H2O + NAD + Glycolaldehyde <-> 2 H+ + NADH + Glycolate | cytosol | 1.2.1.21 | - | -
rxn00980_c0: 2-Phosphoglycolate phosphohydrolase | H2O + 2-Phosphoglycolate <-> Phosphate + Glycolate | cytosol | 3.1.3.18 | - | -
rxn00980_n0: 2-Phosphoglycolate phosphohydrolase | H2O + 2-Phosphoglycolate <-> Phosphate + Glycolate | n0 | 3.1.3.18 | - | -
rxn02251_d0: D-Ribulose 1,5-bisphosphate oxygenase_d0 | D-Ribulose 1,5-bisphosphate + O2 -> 2 H+ + 3-Phosphoglycerate + 2-Phosphoglycolate | d0 | 4.1.1.-, 4.1.1.39 | - | -
rxn00980_d0: 2-Phosphoglycolate phosphohydrolase | H2O + 2-Phosphoglycolate <-> Phosphate + Glycolate | d0 | 3.1.3.18 | - | -
rxn00333_d0: Glycolate:oxygen 2-oxidoreductase_d0 | O2 + Glycolate -> H2O2 + Glyoxalate | d0 | 1.1.3.15 | - | -
rxn02251_x0: D-Ribulose 1,5-bisphosphate oxygenase_x0 | O2 + D-Ribulose 1,5-bisphosphate -> 2 H+ + 3-Phosphoglycerate + 2-Phosphoglycolate | compartment x0 | 4.1.1.-, 4.1.1.39 | - | -
rxn15045_c0: isocitrate glyoxylate-lyase (succinate-forming) | D-threo-Isocitric acid <-> Glyoxalate + Succinate | cytosol | 4.1.3.1 | - | -